blankName (saracardoso/Metabolic_Models): Cholesterol biosynthesis 2
Organism: Homo sapiens
4 reactions and 3 genes.

1. MAR01533, EC 1.3.1.72
   5alpha-cholesta-7,24-dien-3beta-ol + H+ + NADPH → lathosterol + NADP+  (cytosol)
   Genes: DHCR24
   Evidence: PMID 7946524
   KEGG R05703; MetaNetX MNXR109773, MNXR96690 Closed in the default model.

2. MAR01557, EC 1.14.21.6
   H+ + lathosterol + NADH + O2 → 2 H2O + NAD+ + provitamin D3  (cytosol)
   Genes: SC5D
   Evidence: PMID 11731337, 7946524
   KEGG R07215; MetaNetX MNXR101245, MNXR110903

3. MAR01565, EC 1.3.1.21
   H+ + NADPH + provitamin D3 → cholesterol + NADP+  (cytosol)
   Genes: DHCR7
   Evidence: PMID 15670717, 7946524, 9465114
   KEGG R01456; MetaNetX MNXR107004, MNXR97384

4. MAR01558, EC 1.14.21.6
   H+ + lathosterol + NADPH + O2 → 2 H2O + NADP+ + provitamin D3  (cytosol)
   Genes: SC5D
   Evidence: PMID 11731337, 7946524
   KEGG R07215; MetaNetX MNXR101245, MNXR110903